Model Exported from COBRA Toolbox (emilpaulitz/PCM): MetaCyc:TCA cycle variation V (plant)
Organism: an organism or community that the file does not name
6 reactions and 2 genes.

1. (S)-malate:NAD+ oxidoreductase, EC 1.1.1.37
   NAD+ + Malate ⇌ NADH + Oxaloacetate + H+, proton  (chloroplast)
   Genes: ATTsu_0_3G43410
   Rhea 21432, 21433; KEGG R00342; MetaNetX MNXR101439

2. acetyl-CoA:oxaloacetate C-acetyltransferase (thioester-hydrolysing), EC 2.3.3.1, 2.3.3.3, 2.3.3.5, 2.3.3.16
   H2O, water + [FA0705] CoA 2:0 [Acetyl coenzyme A] + Oxaloacetate → CoA + H+, proton + Citrate  (chloroplast)
   Rhea 16845, 16846; KEGG R00351; MetaNetX MNXR190844

3. citrate hydro-lyase (cis-aconitate-forming), EC 4.2.1.3
   Citrate ⇌ H2O, water + cis-Aconitate  (chloroplast)
   Genes: ATTsu_0_2G13550
   Rhea 10228, 10229; KEGG R01325; MetaNetX MNXR154367

4. (S)-malate hydro-lyase (fumarate-forming), EC 4.2.1.2
   Malate ⇌ H2O, water + Fumarate  (chloroplast)
   Rhea 12460, 12461; KEGG R01082; MetaNetX MNXR99705
   Note: Imported from aragem model, gpr from Uniprot

5. (S)-malate:NAD+ oxidoreductase (decarboxylating), EC 1.1.1.38, 1.1.1.39
   NAD+ + Malate → NADH + CO2, carbon dioxide + Pyruvate  (chloroplast)
   Rhea 12653, 12654; KEGG R00214; MetaNetX MNXR101446
   Note: Imported from aragem model, gpr from Uniprot

6. 2-oxoglutarate:NAD+ 2-oxidoreductase (CoA-succinylating);, EC 1.2.1.105
   NAD+ + CoA + alpha-Ketoglutarate, 2-Oxoglutarate → NADH + CO2, carbon dioxide + Succinyl-CoA  (chloroplast)
   Rhea 27786, 27787; KEGG R08549; MetaNetX MNXR190634
   Note: Evidence and GPR from Uniprot or BRENDA

Genes: ATTsu_0_3G43410, ATTsu_0_2G13550